A KEGG organism pathway
Organism: Methanosarcina barkeri Fusaro (Prokaryotes > Archaea > Methanobacteriota > Methanosarcina)
Genes are placed on KEGG's reference pathway by orthology. The organism may not use every step.

## Genes
Mbar_A2316: serine hydroxymethyltransferase [K00600; EC 2.1.2.1]
Mbar_A0890: thymidylate synthase [K00560; EC 2.1.1.45]

Name of this pathway: Folate transport and metabolism - Methanosarcina barkeri Fusaro
KEGG pathway mba04981
Class: Organismal Systems > Digestive system
